One subsystem of Lactobacillus paracasei strain DmW_181 (Tjmoutinho/Lactobacillus), a genome-scale metabolic model of Lacticaseibacillus paracasei: 3 reactions and 1 gene.
The model file names no subsystems; reactions are grouped by the subsystem or pathway that their identifiers have in BiGG, VMH, KEGG or MetaCyc, so a group may be only a fragment of its pathway.

1. rxn07875, EC 1.2.1.-, 1.2.1.86
   H2O + NAD + Geranial <-> NADH + 2 H+ + Geranic acid  (cytosol)
   Genes: 1597__SBML_DOTpSBML_DOT__peg_._1479

2. rxn07876, EC 1.2.1.-
   H2O + NAD + (R)-(+)-Citronellal <-> NADH + 2 H+ + Citronellate  (cytosol)
   Genes: 1597__SBML_DOTpSBML_DOT__peg_._1479

3. rxn07885, EC 1.2.1.-
   H2O + NAD + (S)-(-)-Citronellal <-> NADH + 2 H+ + Citronellate  (cytosol)
   Genes: 1597__SBML_DOTpSBML_DOT__peg_._1479

Subsystem: Geraniol degradation